One subsystem of AGORA2 Escherichia coli KTE70, a genome-scale metabolic model of Escherichia coli KTE70, version 2.01: 3 reactions and 1 gene.

1. 3-fluorocyclohexadiene-cis,cis-1,2-diol-1-carboxylate:NAD+oxidoreductase (decarboxylating)
   3-Fluorocyclohexadiene-cis,cis-1,2-diol-1-carboxylate + NAD+ => 3-Fluorocatechol + CO2 + NADH  (cytosol)
   Genes: WP_000347633.1

2. 4-fluorocyclohexadiene-cis,cis-1,2-diol-1-carboxylate:NAD+oxidoreductase (decarboxylating)
   4-Fluorocyclohexadiene-cis,cis-1,2-diol-1-carboxylate + NAD+ <=> 4-Fluorocatechol + CO2 + NADH  (cytosol)
   Genes: WP_000347633.1

3. 5-Fluorocyclohexadiene-cis,cis-1,2-diol-1-carboxylate:NAD+oxidoreductase (decarboxylating)
   5-Fluorocyclohexadiene-cis,cis-1,2-diol-1-carboxylate + NAD+ <=> 4-Fluorocatechol + CO2 + NADH  (cytosol)
   Genes: WP_000347633.1

Subsystem: Fluorobenzoate degradation